One subsystem of MALME_3M (SysBioChalmers/EnzymeConstrained_humanModels), a genome-scale metabolic model of Homo sapiens: 86 reactions and 96 genes.

- ADP + H2O => AMP + H+ + Pi in the cytosol. HMR_3998 (EC 3.6.1.5, 3.6.1.6), encoded by ENTPD1 or CANT1 or ENTPD5 or ENTPD4 or ENTPD6. PMID 11278936.
- ATP => cAMP + PPi in the cytosol. HMR_4000 (EC 4.6.1.1, 4.6.1.2), encoded by ADCY2 or ADCY7 or ADCY3 or NPR2 or ADCY9 or ADCY1 or NPR1 or ADCY6. PMID 10966920, 15659711.
- cAMP + H2O => AMP + H+ in the cytosol. HMR_4014 (EC 3.1.4.17), encoded by PDE4A or PDE8A or ENSG00000112541 or PDE4D or IL18BP or PDE5A or PDE3B or PDE1C or PDE6D or PDE7B or PDE4B or PDE6G or PDE7A. PMID 10441464, 11368177, 14604994, 17324123, 3007144.
- 2 ADP <=> AMP + ATP in the cytosol. HMR_4002 (EC 2.7.4.3), encoded by AK2 or AK6 or AK1 or AK7 or AK3 or AK9 or AK4 or TAF9. PMID 16798851, 1969292, 211388, 6182143, 6244157.
- 2 ADP <=> AMP + ATP in the mitochondria. HMR_4004 (EC 2.7.4.3), encoded by AK2 or AK6 or AK1 or AK7 or AK3 or AK9 or AK4 or TAF9. PMID 16798851, 1969292, 211388, 6182143, 6244157.
- AMP + H2O => adenosine + Pi in the cytosol. HMR_4010 (EC 3.1.3.5), encoded by NT5C2 or NT5C3A or NT5C or NT5E or NT5C3B or RBAK or NT5M. PMID 1550832.
- adenosine + ATP => ADP + AMP + H+ in the cytosol. HMR_4012 (EC 2.7.1.20, 2.7.1.74), encoded by ADK or DCK. PMID 132087, 3030413, 6315069.
- adenosine + H2O => inosine + NH3 in the cytosol. HMR_4481 (EC 3.5.4.4), encoded by ADA. PMID 15016824.
- inosine + Pi <=> hypoxanthine + ribose-1-phosphate in the cytosol. HMR_4574 (EC 2.4.2.1), encoded by PNP. PMID 2301, 37803.
- IMP + PPi <=> hypoxanthine + PRPP in the cytosol. HMR_4418 (EC 2.4.2.8), encoded by HPRT1. PMID 16861950.
- 2-deoxy-D-ribose-1-phosphate + hypoxanthine <=> deoxyinosine + Pi in the cytosol. HMR_4709 (EC 2.4.2.1, 2.4.2.4), encoded by TYMP or PNP. PMID 2301, 37803.
- AMP + PPi <=> adenine + PRPP in the cytosol. HMR_4085 (EC 2.4.2.7), encoded by APRT. PMID 6778226, 692402.
- 2-deoxy-D-ribose-1-phosphate + adenine <=> deoxyadenosine + Pi in the cytosol. HMR_4695 (EC 2.4.2.1, 2.4.2.4), encoded by TYMP or PNP. PMID 2301, 37803.
- deoxyadenosine + H2O => deoxyinosine + NH3 in the cytosol. HMR_4694 (EC 3.5.4.4), encoded by ADA. PMID 12381379, 4625871, 9388.
- glutamine + H2O + PRPP => 5-phosphoribosylamine + glutamate + PPi in the cytosol. HMR_4406 (EC 2.4.2.14), encoded by PPAT. PMID 447621, 8380692.
- 5-phosphoribosylamine + ATP + glycine => ADP + GAR + H+ + Pi in the cytosol. HMR_4799 (EC 6.3.4.13), encoded by GART. PMID 8299947.
- GMP + PPi <=> guanine + PRPP in the cytosol. HMR_4452 (EC 2.4.2.8), encoded by HPRT1. PMID 15178494, 17081813, 7402756.
- 2-deoxy-D-ribose-1-phosphate + guanine <=> deoxyguanosine + Pi in the cytosol. HMR_4603 (EC 2.4.2.1, 2.4.2.4), encoded by TYMP or PNP. PMID 2301, 37803.
- ATP + deoxyguanosine => ADP + dGMP + H+ in the cytosol. HMR_4600 (EC 2.7.1.113), encoded by DGUOK. PMID 15748706.
- dGMP + H2O => deoxyguanosine + Pi in the cytosol. HMR_4602 (EC 3.1.3.5), encoded by NT5C2 or NT5C3A or NT5C or NT5E or NT5C3B or RBAK or NT5M. PMID 11690631, 17405878, 6284244, 7999131.
- ADP + dGDP <=> ATP + dGMP in the cytosol. HMR_5353 (EC 2.7.4.8), encoded by GUK1. PMID 164875, 211390, 3024975, 4307347, 5552394.
- guanosine + Pi <=> guanine + ribose-1-phosphate in the cytosol. HMR_4651 (EC 2.4.2.15, 2.4.2.1), encoded by PNP. PMID 2301, 37803.
- Pi + xanthosine <=> ribose-1-phosphate + xanthine in the cytosol. HMR_4663 (EC 2.4.2.1), encoded by PNP. PMID 2301, 37803.
- PRPP + xanthine => PPi + xanthosine-5-phosphate in the cytosol. HMR_4664 (EC 2.4.2.22), encoded by HPRT1.
- ATP + glutamine + H2O + xanthosine-5-phosphate => AMP + glutamate + GMP + 2 H+ + PPi in the cytosol. HMR_4046 (EC 6.3.5.2), encoded by GMPS. PMID 3436958, 6260205, 8089153.
- ADP + GDP <=> ATP + GMP in the cytosol. HMR_4020 (EC 2.7.4.8), encoded by GUK1. PMID 8663313.
- GMP + H+ + NADPH => IMP + NADP+ + NH3 in the cytosol. HMR_4419 (EC 1.7.1.7), encoded by GMPR2 or GMPR. PMID 12009299, 12669231.
- FAICAR <=> H2O + IMP in the cytosol. HMR_4038 (EC 3.5.4.10), encoded by ATIC. PMID 8567683, 9332377.
- H2O + IMP + NAD+ => H+ + NADH + xanthosine-5-phosphate in the cytosol. HMR_4040 (EC 1.1.1.205), encoded by IMPDH1 or IMPDH2. PMID 4371273.
- ATP + NH3 + xanthosine-5-phosphate => AMP + GMP + H+ + PPi in the cytosol. HMR_4453 (EC 6.3.4.1), encoded by GMPS. PMID 6260205, 6698284, 7559506, 7706277, 8089153.
- GMP + H2O => guanosine + Pi in the cytosol. HMR_4449 (EC 3.1.3.5), encoded by NT5C2 or NT5C3A or NT5C or NT5E or NT5C3B or RBAK or NT5M. PMID 10899995.
- H2O + xanthosine-5-phosphate => Pi + xanthosine in the cytosol. HMR_4705 (EC 3.1.3.5), encoded by NT5C2 or NT5C3A or NT5C or NT5E or NT5C3B or RBAK or NT5M. PMID 11690631, 17405878, 6284244, 7999131.
- aspartate + GTP + IMP => adenylosuccinate + GDP + 2 H+ + Pi in the cytosol. HMR_4042 (EC 6.3.4.4), encoded by ADSS2 or ADSS1. PMID 1592113.
- AMP + fumarate <=> adenylosuccinate in the cytosol. HMR_4412 (EC 4.3.2.2), encoded by TNRC6B or ADSL. PMID 1872474.
- H2O + IMP => inosine + Pi in the cytosol. HMR_4417 (EC 3.1.3.5), encoded by NT5C2 or NT5C3A or NT5C or NT5E or NT5C3B or RBAK or NT5M. PMID 11690631, 7999131.
- AMP + H2O => adenosine + Pi in the extracellular. HMR_4081 (EC 3.1.3.5), encoded by NT5C2 or NT5C3A or NT5C or NT5E or NT5C3B or RBAK or NT5M. PMID 1550832.
- adenosine + H2O => inosine + NH3 in the extracellular. HMR_4482 (EC 3.5.4.4), encoded by ADA. PMID 15016824.
- AMP + H2O => adenosine + Pi in the mitochondria. HMR_4082 (EC 3.1.3.5), encoded by NT5C2 or NT5C3A or NT5C or NT5E or NT5C3B or RBAK or NT5M. PMID 1550832.
- GTP => cGMP + PPi in the cytosol. HMR_4022 (EC 4.6.1.1, 4.6.1.2), encoded by ADCY2 or ADCY7 or ADCY3 or NPR2 or ADCY9 or ADCY1 or NPR1 or ADCY6. PMID 11952099.
- cGMP + H2O => GMP + H+ in the cytosol. HMR_4048 (EC 3.1.4.17, 3.1.4.35), encoded by PDE4A or PDE8A or ENSG00000112541 or PDE4D or IL18BP or PDE5A or PDE3B or PDE1C or PDE6D or PDE7B or PDE4B or PDE6G or PDE7A. PMID 14604994.
- AMP + H2O => IMP + NH3 in the cytosol. HMR_4080 (EC 3.5.4.17, 3.5.4.6), encoded by AMPD2. PMID 12482028, 7034783.
- AMP + PPi <=> adenine + PRPP in the extracellular. HMR_4086 (EC 2.4.2.7), encoded by APRT. PMID 6778226, 692402.
- GDP + H2O => GMP + H+ + Pi in the extracellular. HMR_4134 (EC 3.6.1.5, 3.6.1.6, 3.6.1.42), encoded by ENTPD1 or CANT1 or ENTPD5 or ENTPD4 or ENTPD6. PMID 8529670.
- GMP + H2O => guanosine + Pi in the extracellular. HMR_4450 (EC 3.1.3.5), encoded by NT5C2 or NT5C3A or NT5C or NT5E or NT5C3B or RBAK or NT5M. PMID 10899995.
- ADP + GDP <=> ATP + GMP in the mitochondria. HMR_4135 (EC 2.7.4.8), encoded by GUK1. PMID 8663313.
- ADP + GMP + H+ => ATP + guanosine in the mitochondria. HMR_4451 (EC 2.7.1.73), no gene assigned.
- GTP + H2O => GMP + H+ + PPi in the cytosol. HMR_4168 (EC 3.6.1.19, 3.6.1.8), encoded by ITPA. PMID 11278832, 4310599.
- GDP + H+ + PEP => GTP + pyruvate in the cytosol. HMR_4171 (EC 2.7.1.40), encoded by PKM or PKLR. PMID 1009117, 7154942.
- H2O + ITP => H+ + IDP + Pi in the extracellular. HMR_4290 (EC 3.6.1.5), encoded by ENTPD1. PMID 15652174, 16752921, 17095758.
- glucose + ITP => glucose-6-phosphate + H+ + IDP in the cytosol. HMR_4486 (EC 2.7.1.1), encoded by HKDC1 or HK1 or HK2. PMID 16906315, 7061426, 7150652, 8717435.
- ADP + ITP <=> ATP + IDP in the cytosol. HMR_4291 (EC 2.7.4.6), encoded by NME1-NME2 or NME3 or NME4 or NME5 or NME7 or NME6 or NME1 or NME2. PMID 11768308.
- fructose + ITP => fructose-6-phosphate + H+ + IDP in the cytosol. HMR_4488 (EC 2.7.1.1), encoded by HKDC1 or HK1 or HK2. PMID 16906315, 7061426, 7150652, 8717435.
- ITP + mannose => H+ + IDP + mannose-6-phosphate in the cytosol. HMR_4492 (EC 2.7.1.1), encoded by HKDC1 or HK1 or HK2. PMID 16906315, 7061426, 7150652, 8717435.
- glucosamine + ITP => glucosamine-6-phosphate + H+ + IDP in the cytosol. HMR_4495 (EC 2.7.1.1), encoded by HKDC1 or HK1 or HK2. PMID 16906315, 7061426, 7150652, 8717435.
- ATP + thioredoxin => dATP + H2O + oxidized thioredoxin in the cytosol. HMR_4611 (EC 1.17.4.1), encoded by (TXN2 or TXN) and RRM2B and RRM1 and RRM2. PMID 6121703, 8074691.
- dATP + glucose => dADP + glucose-6-phosphate + H+ in the cytosol. HMR_4487 (EC 2.7.1.1), encoded by HKDC1 or HK1 or HK2. PMID 16906315, 7061426, 7150652, 8717435.
- dADP + H+ + PEP => dATP + pyruvate in the cytosol. HMR_4421 (EC 2.7.1.40), encoded by PKM or PKLR. PMID 1009117, 7154942.
- dATP + fructose => dADP + fructose-6-phosphate + H+ in the cytosol. HMR_4489 (EC 2.7.1.1), encoded by HKDC1 or HK1 or HK2. PMID 16906315, 7061426, 7150652, 8717435.
- ADP + dADP <=> ATP + dAMP in the cytosol. HMR_4480 (EC 2.7.4.11, 2.7.4.3), encoded by AK2 or ACADVL or AK6 or ACOX3 or AK1 or ACADM or AK7 or AK3 or ACAD8 or AK9 or AK4 or ACAD9. PMID 11768308.
- dAMP + H2O => deoxyadenosine + Pi in the cytosol. HMR_4632 (EC 3.1.3.5), encoded by NT5C2 or NT5C3A or NT5C or NT5E or NT5C3B or RBAK or NT5M. PMID 11690631, 17405878, 6284244, 7999131.
- ADP + dATP <=> ATP + dADP in the cytosol. HMR_4044 (EC 2.7.4.6), encoded by NME1-NME2 or NME3 or NME4 or NME5 or NME7 or NME6 or NME1 or NME2. PMID 11768308.
- dATP + mannose => dADP + H+ + mannose-6-phosphate in the cytosol. HMR_4493 (EC 2.7.1.1), encoded by HKDC1 or HK1 or HK2. PMID 16906315, 7061426, 7150652, 8717435.
- dATP + glucosamine => dADP + glucosamine-6-phosphate + H+ in the cytosol. HMR_4496 (EC 2.7.1.1), encoded by HKDC1 or HK1 or HK2. PMID 16906315, 7061426, 7150652, 8717435.
- ADP + thioredoxin => dADP + H2O + oxidized thioredoxin in the cytosol. HMR_4612 (EC 1.17.4.1), encoded by (TXN2 or TXN) and RRM2B and RRM1 and RRM2. PMID 6121703, 8074691.
- GTP + thioredoxin => dGTP + H2O + oxidized thioredoxin in the cytosol. HMR_4614 (EC 1.17.4.1), encoded by (TXN2 or TXN) and RRM2B and RRM1 and RRM2. PMID 6121703, 8074691.
- ADP + dGTP <=> ATP + dGDP in the cytosol. HMR_4570 (EC 2.7.4.6), encoded by NME1-NME2 or NME3 or NME4 or NME5 or NME7 or NME6 or NME1 or NME2. PMID 11768308, 2546816, 2832402.
- dGDP + H+ + PEP => dGTP + pyruvate in the cytosol. HMR_4573 (EC 2.7.1.40), encoded by PKM or PKLR. PMID 1009117, 7154942.
- GDP + thioredoxin => dGDP + H2O + oxidized thioredoxin in the cytosol. HMR_4615 (EC 1.17.4.1), encoded by (TXN2 or TXN) and RRM2B and RRM1 and RRM2. PMID 6121703, 8074691.
- CTP + thioredoxin => dCTP + H2O + oxidized thioredoxin in the cytosol. HMR_4617 (EC 1.17.4.1), encoded by (TXN2 or TXN) and RRM2B and RRM1 and RRM2. PMID 6121703, 8074691.
- thioredoxin + UTP => dUTP + H2O + oxidized thioredoxin in the cytosol. HMR_4618 (EC 1.17.4.1), encoded by (TXN2 or TXN) and RRM2B and RRM1 and RRM2. PMID 6121703, 8074691.
- CDP + thioredoxin => dCDP + H2O + oxidized thioredoxin in the cytosol. HMR_4619 (EC 1.17.4.1), encoded by (TXN2 or TXN) and RRM2B and RRM1 and RRM2. PMID 6121703, 8074691.
- thioredoxin + UDP => dUDP + H2O + oxidized thioredoxin in the cytosol. HMR_4621 (EC 1.17.4.1), encoded by (TXN2 or TXN) and RRM2B and RRM1 and RRM2. PMID 6121703, 8074691.
- 5-phosphoribosyl-4-carboxy-5-aminoimidazole + H+ <=> AIR + CO2 in the cytosol. HMR_4804 (EC 4.1.1.21), encoded by PAICS. PMID 4772278.
- ATP + glutamine + H2O + N-formyl-GAR => 5-phosphoribosylformylglycinamidine + ADP + glutamate + H+ + Pi in the cytosol. HMR_4808 (EC 6.3.5.3), encoded by PFAS. PMID 6722784.
- 5-phosphoribosylformylglycinamidine + ATP => ADP + AIR + 2 H+ + Pi in the cytosol. HMR_4802 (EC 6.3.3.1), encoded by GART. PMID 4084560.
- 5-phosphoribosyl-4-carboxy-5-aminoimidazole + aspartate + ATP => ADP + H+ + Pi + SAICAR in the cytosol. HMR_4810 (EC 6.3.2.6), encoded by PAICS. PMID 17224163.
- AICAR + fumarate <=> SAICAR in the cytosol. HMR_4812 (EC 4.3.2.2), encoded by TNRC6B or ADSL. PMID 1872474.
- 10-formyl-THF + AICAR <=> FAICAR + THF in the cytosol. HMR_4814 (EC 2.1.2.3), encoded by ATIC. PMID 11381136.
- GTP + uridine => GDP + H+ + UMP in the cytosol. HMR_5301 (EC 2.7.1.48), encoded by UCK1 or UCK2 or UCKL1.
- H2O2 + urate <=> alloxan + 2 H+ + urea in the cytosol. HMR_6602 (EC 1.11.1.7), encoded by PRDX6. PMID 10600166.
- H2O2 + urate <=> alloxan + 2 H+ + urea in the extracellular. HMR_6603 (EC 1.11.1.7), encoded by PRDX6. PMID 10600166.
- ADP-ribose + H2O => AMP + 2 H+ + ribose-5-phosphate in the cytosol. HMR_7144 (EC 3.6.1.13, 3.6.1.53), encoded by NUDT5 or ADPRM or NUDT9.
- ADP + GTP <=> ATP + GDP in the cytosol. HMR_4016 (EC 2.7.4.6), encoded by NME1-NME2 or NME3 or NME4 or NME5 or NME7 or NME6 or NME1 or NME2. PMID 11768308.
- ADP + GTP <=> ATP + GDP in the mitochondria. HMR_4018 (EC 2.7.4.6), encoded by NME1-NME2 or NME3 or NME4 or NME5 or NME7 or NME6 or NME1 or NME2. PMID 11768308.
- ADP + dATP => ATP + dADP in the mitochondria. HMR_4420 (EC 2.7.4.6), encoded by NME1-NME2 or NME3 or NME4 or NME5 or NME7 or NME6 or NME1 or NME2. PMID 11768308.
- ADP + dGTP => ATP + dGDP in the mitochondria. HMR_4572 (EC 2.7.4.6), encoded by NME1-NME2 or NME3 or NME4 or NME5 or NME7 or NME6 or NME1 or NME2. PMID 11768308, 2546816, 2832402.

Genes: ENTPD1, CANT1, ENTPD5, ENTPD4, ENTPD6, ADCY2, ADCY7, ADCY3, NPR2, ADCY9, ADCY1, NPR1, ADCY6, AK2, AK6, AK1, AK7, AK3, AK9, AK4, TAF9, NT5C2, NT5C3A, NT5C, NT5E, NT5C3B, RBAK, NT5M, ADK, DCK, PDE4A, PDE8A, ENSG00000112541, PDE4D, IL18BP, PDE5A, PDE3B, PDE1C, PDE6D, PDE7B, PDE4B, PDE6G, PDE7A, GUK1, ATIC, IMPDH1, IMPDH2, ADSS2, ADSS1, GMPS, AMPD2, APRT, ITPA, PKM, PKLR, PPAT, TNRC6B, ADSL, HPRT1, GMPR2, GMPR, ACADVL, ACOX3, ACADM, ACAD8, ACAD9, ADA, HKDC1, HK1, HK2, PNP, DGUOK, TYMP, TXN2, TXN, RRM2B, RRM1, RRM2, GART, PAICS, PFAS, UCK1, UCK2, UCKL1, PRDX6, NUDT5, ADPRM, NUDT9, NME1-NME2, NME3, NME4, NME5, NME7, NME6, NME1, NME2

Subsystem: Purine metabolism